One subsystem of bin32.mdl (vicru93/Community-scale-metabolic-modelling-in-AD), a genome-scale metabolic model of an organism or community that the file does not name: 12 reactions and 8 genes.
The model file names no subsystems; reactions are grouped by the subsystem or pathway that their identifiers have in BiGG, VMH, KEGG or MetaCyc, so a group may be only a fragment of its pathway.

reaction | equation | compartment | EC | gene rule | PMID
N-Succinyl-LL-2,6-diaminoheptanedioate amidohydrolase | H2O + N-Succinyl-L-2,6-diaminopimelate <-> Succinate + LL-2,6-Diaminopimelate | cytosol | 3.5.1.18 | bin32.fa_assembly.RAST.CDS.2211 and bin32.fa_assembly.RAST.CDS.2211_mRNA | -
LL-2,6-Diaminoheptanedioate 2-epimerase | LL-2,6-Diaminopimelate <-> meso-2,6-Diaminopimelate | cytosol | 5.1.1.7 | bin32.fa_assembly.RAST.CDS.1731 and bin32.fa_assembly.RAST.CDS.1731_mRNA | -
UDP-N-acetylmuramoyl-L-alanyl-D-glutamate:(L)-meso-2,6-diaminoheptanedioate gamma-ligase (ADP-forming) | ATP + meso-2,6-Diaminopimelate + UDP-N-acetylmuramoyl-L-alanyl-D-glutamate -> ADP + Phosphate + H+ + UDP-N-acetylmuramoyl-L-alanyl-D-gamma-glutamyl-meso-2-6-diaminopimelate | cytosol | 6.3.2.13 | bin32.fa_assembly.RAST.CDS.374_mRNA and bin32.fa_assembly.RAST.CDS.374 | -
UDP-N-acetylmuramoyl-L-alanyl-D-glutamyl-meso-2,6-diaminoheptanedioate:D-alanyl-D-alanine ligase(ADP-forming) | ATP + Ala-Ala + UDP-N-acetylmuramoyl-L-alanyl-D-gamma-glutamyl-meso-2-6-diaminopimelate -> ADP + Phosphate + H+ + UDP-N-acetylmuramoyl-L-alanyl-D-glutamyl-6-carboxy-L-lysyl-D-alanyl- D-alanine | cytosol | 6.3.2.10, 6.3.2.15 | bin32.fa_assembly.RAST.CDS.1552_mRNA and bin32.fa_assembly.RAST.CDS.1552 | -
rxn03012 | L-2-Amino-6-oxopimelate -> H2O + H+ + tetrahydrodipicolinate | cytosol | 3.5.99.- | - | -
Acetyl-CoA:L-2,3,4,5-tetrahydrodipicolinate N2-acetyltransferase | H2O + Acetyl-CoA + tetrahydrodipicolinate -> CoA + L-2-Acetamido-6-oxopimelate | cytosol | 2.3.1.89 | - | -
Acetyl-L,L-diaminopimelate aminotransferase | L-2-Acetamido-6-oxopimelate + L-Glutamate -> N-acetyl-LL-2,6-diaminopimelate + 2-Oxoglutarate | cytosol | 2.6.1.- | - | -
N6-Acetyl-LL-2,6-diaminoheptanedioate amidohydrolase | H2O + N-acetyl-LL-2,6-diaminopimelate -> Acetate + LL-2,6-Diaminopimelate | cytosol | 3.5.1.47 | - | -
L-2-Aminoadipate:2-oxoglutarate aminotransferase | 2-Oxoadipate + L-Glutamate -> L-2-Aminoadipate + 2-Oxoglutarate | cytosol | 2.6.1.39 | - | -
Homoisocitrate hydro-lyase | cis-Homoaconitate + H2O -> Homoisocitrate | cytosol | 4.2.1.36, 4.2.1.114 | - | -
L-aspartate-4-semialdehyde hydro-lyase [adding pyruvate and cyclizing; (2S,4S)-4-hydroxy-2,3,4,5-tetrahydrodipicolinate-forming] | Pyruvate + L-Aspartate4-semialdehyde -> H2O + H+ + (2S,4S)-4-Hydroxy-2,3,4,5-tetrahydrodipicolinate | cytosol | 4.3.3.7 | - | -
2,3,4,5-tetrahydrodipicolinate:NAD+ 4-oxidoreductase | (2S,4S)-4-Hydroxy-2,3,4,5-tetrahydrodipicolinate + NADH + H+ -> H2O + NAD + tetrahydrodipicolinate | cytosol | 1.17.1.8 | - | -

Genes: bin32.fa_assembly.RAST.CDS.1731, bin32.fa_assembly.RAST.CDS.1731_mRNA, bin32.fa_assembly.RAST.CDS.374_mRNA, bin32.fa_assembly.RAST.CDS.374, bin32.fa_assembly.RAST.CDS.1552_mRNA, bin32.fa_assembly.RAST.CDS.1552, bin32.fa_assembly.RAST.CDS.2211, bin32.fa_assembly.RAST.CDS.2211_mRNA

Subsystem: Lysine biosynthesis